Phenylpropanoid biosynthesis in Bacteroides sp. CAG:875 & sp. 2789STDY5834845 (metagenomic species pangenome msp_0101)
Subsystem of Gut microbiome atlas model msp_0101, a genome-scale metabolic model of Bacteroides sp. CAG:875 & sp. 2789STDY5834845 (metagenomic species pangenome msp_0101). It holds 4 reactions.
The model file names no subsystems; reactions are grouped by the subsystem or pathway that their identifiers have in BiGG, VMH, KEGG or MetaCyc, so a group may be only a fragment of its pathway.

1. phenylacrylic acid decarboxylase (rxn02118), EC 4.1.1.-
   H+ + 4-Coumarate => CO2 + 4-Vinylphenol  (cytosol)

2. rxn02415, EC 4.1.1.-
   H+ + Caffeate => CO2 + 3,4-Dihydroxystyrene  (cytosol)

3. beta-D-Glucosyl-2-coumarinate glucohydrolase (rxn03402), EC 3.2.1.21
   H2O + beta-D-Glucosyl-2-coumarinate => D-Glucose + 2-Coumarinate  (cytosol)

4. S-adenosyl-L-methionine:caffeoyl-CoA 3-O-methyltransferase (rxn04432), EC 2.1.1.104
   S-Adenosyl-L-methionine + 5-Hydroxyferuloyl-CoA <=> S-Adenosyl-homocysteine + H+ + Sinapoyl-CoA  (cytosol)